2702.164 (emmamglass/bacterialvaginosis_interactions): Galactose metabolism
Organism: Gardnerella vaginalis
7 reactions and 9 genes.
The model file names no subsystems; reactions are grouped by the subsystem or pathway that their identifiers have in BiGG, VMH, KEGG or MetaCyc, so a group may be only a fragment of its pathway.
Identifiers like gva:HMPREF0424_1119 are KEGG genes, often of other species, which seem to stand in for this genome's matching genes.

reaction | equation | compartment | EC | gene rule | PMID
4-epimerase | UDP-glucose <=> UDP-galactose | cytosol | 5.1.3.2 | gva:HMPREF0424_1119 or con:TQ29_09885 | -
UDP-D-galactopyranose furanomutase | UDP-galactose <=> UDP-D-galacto-1,4-furanose | cytosol | 5.4.99.9 | lacy:A4V08_23345 or gvg:HMPREF0421_20414 | -
UDPglucose:alpha-D-galactose-1-phosphate uridylyltransferase | D-Galactose 1-phosphate + UDP-glucose <=> UDP-galactose + Glucose-1-phosphate | cytosol | 2.7.7.12 | gvg:HMPREF0421_21097 | -
Sucrose Alpha-Glucohydrolase | Sucrose + H2O <=> ALPHA-D-GLUCOSE + D-Fructose | cytosol | 3.2.1.10, 3.2.1.20, 3.2.1.26 | gwc:GWCH70_0704 or asg:FB03_00225 or gvh:HMPREF9231_0082 | -
Stachyose Fructohydrolase | Stachyose + H2O <=> Manninotriose + D-Fructose | cytosol | 3.2.1.26 | asg:FB03_00225 | -
Raffinose Fructohydrolase | Melitose + H2O <=> Melibiose + D-Fructose | cytosol | 3.2.1.26 | asg:FB03_00225 | -
Lactose galactohydrolase | beta-Lactose + H2O <=> beta D-Galactose + ALPHA-D-GLUCOSE | cytosol | 3.2.1.108 | lrs:PX52LOC_03356 | -

Genes: lacy:A4V08_23345, gvg:HMPREF0421_20414, gva:HMPREF0424_1119, con:TQ29_09885, gwc:GWCH70_0704, asg:FB03_00225, gvh:HMPREF9231_0082, gvg:HMPREF0421_21097, lrs:PX52LOC_03356